727.972 (emmamglass/PATHGENN): Glycolysis / Gluconeogenesis
Organism: Haemophilus influenzae
27 reactions and 29 genes.
The model file names no subsystems; reactions are grouped by the subsystem or pathway that their identifiers have in BiGG, VMH, KEGG or MetaCyc, so a group may be only a fragment of its pathway.
The model names genes by KEGG entries, such as salx:SALLE_v1c03860. These are probably homologs, not this organism's own genes.

reaction | equation | compartment | EC | gene rule | PMID
rxn33867_c: Phosphoglucomutase | Glucose-1-phosphate ⇌ D-glucose-6-phosphate | cytosol | 5.4.2.2, 5.4.2.5 | salx:SALLE_v1c03860 | -
rxn34220_c: Glucose-6-Phosphate Isomerase | D-glucose-6-phosphate ⇌ beta-D-Glucose 6-phosphate | cytosol | 5.1.3.15, 5.3.1.9 | hit:NTHI1475 or hip:CGSHiEE_05025 or hiu:HIB_14820 | -
rxn33486_c: Glucose-6-Phosphate Isomerase | beta-D-Glucose 6-phosphate ⇌ D-fructose-6-phosphate | cytosol | 5.3.1.9 | hit:NTHI1475 | -
rxn33404_c: Glucokinase | ATP + beta-D-Glucose ⇌ ADP + H+ + beta-D-Glucose 6-phosphate | cytosol | 2.7.1.1, 2.7.1.2 | jas:FJQ89_01375 | -
rxn35519_c: ATP:oxaloacetate carboxy-lyase (transphosphorylating) | ATP + Oxaloacetate ⇌ Phosphoenolpyruvate + ADP + CO2 | cytosol | 4.1.1.49 | hie:R2846_1518 | -
rxn35242_c: ATP:pyruvate 2-O-phosphotransferase | ADP + Phosphoenolpyruvate + H+ ⇌ ATP + Pyruvate | cytosol | 2.7.1.40 | hih:NF38_07660 | -
rxn31361_c: pyruvate dehydrogenase E1 component alpha subunit | TPP + Pyruvate + H+ → CO2 + 2-Hydroxyethyl-ThPP | cytosol | 1.2.4.1, 2.2.1.6, 4.1.1.1 | hin:HI1233 or hin:HI1585 or hin:HI1584 or haeg:NCTC8502_00320 | -
rxn34254_c: 2-(alpha-Hydroxyethyl)thiamine diphosphate:lipoamide | Lipoamide + 2-Hydroxyethyl-ThPP ⇌ TPP + S-Acetyldihydrolipoamide | cytosol | 1.2.4.1 | hin:HI1233 | -
rxn38077_c: DIHYDLIPACETRANS-RXN | Acetyl-CoA + Dihydrolipoamide ⇌ CoA + S-Acetyldihydrolipoamide | cytosol | 2.3.1.12 | hiw:NTHI477_00420 | -
rxn35453_c: pyruvate synthase | 2 Oxidizedferredoxin + CoA + Pyruvate ⇌ 2 Reducedferredoxin + CO2 + Acetyl-CoA + H+ | cytosol | 1.2.7.-, 1.2.7.1 | mpz:Marpi_1565 or mol:YLM1_0215 or carg:RSJ17_19510 | -
rxn37953_c: 14-3-2-protein | 2-Phospho-D-glycerate ⇌ H2O + Phosphoenolpyruvate | cytosol | 4.2.1.11 | hiz:R2866_1450 | -
rxn35234_c: 2-Phospho-D-glycerate 2,3-phosphomutase | 3-Phosphoglycerate ⇌ 2-Phospho-D-glycerate | cytosol | 5.4.2.1, 5.4.2.11, 5.4.2.12 | hit:NTHI0916 | -
rxn34185_c: Aldose 1-epimerase | D-Glucose ⇌ beta-D-Glucose | cytosol | 5.1.3.3 | hil:HICON_05860 | -
rxn15363_c: Protein-N(pai)-phosphohistidine:sugar N(pai)-phosphotransferase | Protein N-pros-phosphohistidine + ALPHA-D-GLUCOSE ⇌ Protein histidine + 6-O-phosphonato-alpha-D-glucopyranose | cytosol | 2.7.1.69 | hiq:CGSHiGG_02305 | -
rxn06678_c: Protein-N(pai)-phosphohistidine:sugar N(pai)-phosphotransferase | Salicin + Protein N-pros-phosphohistidine ⇌ Salicin-6P + Protein histidine | cytosol | 2.7.1.69 | hiq:CGSHiGG_02305 | -
rxn06860_c: Protein-N(pai)-phosphohistidine:sugar N(pai)-phosphotransferase | Ursin + Protein N-pros-phosphohistidine ⇌ Arbutin-6P + Protein histidine | cytosol | 2.7.1.69 | hiq:CGSHiGG_02305 | -
rxn38399_c: RXN-6182 | 6-O-phosphonato-alpha-D-glucopyranose ⇌ 6-O-phosphonato-beta-D-fructofuranose | cytosol | 5.3.1.9 | hit:NTHI1475 | -
rxn30665_c: D-fructose 1,6-diphosphatase | 1,6-di-O-phosphonato-beta-D-fructofuranose + H2O ⇌ 6-O-phosphonato-beta-D-fructofuranose + Phosphate | cytosol | 3.1.3.11 | hik:HifGL_000295 or hin:HI1645 | -
rxn38004_c: 6-phosphofructokinase | ATP + 6-O-phosphonato-beta-D-fructofuranose ⇌ ADP + H+ + 1,6-di-O-phosphonato-beta-D-fructofuranose | cytosol | 2.7.1.11 | hin:HI0982 | -
rxn38097_c: 1,6-Diphosphofructose aldolase | 1,6-di-O-phosphonato-beta-D-fructofuranose ⇌ Glycerone-phosphate + Glyceraldehyde3-phosphate | cytosol | 4.1.2.13 | hip:CGSHiEE_00370 | -
rxn33035_c: Triosephosphate Isomerase | Glyceraldehyde3-phosphate ⇌ Glycerone-phosphate | cytosol | 5.3.1.1 | hit:NTHI0800 | -
rxn38113_c: 3-phosphoglyceraldehyde dehydrogenase | NAD + Phosphate + Glyceraldehyde3-phosphate ⇌ NADH + H+ + 1,3-Bisphospho-D-glycerate | cytosol | 1.2.1.12, 1.2.1.59 | hik:HifGL_001424 | -
rxn38257_c: 3-PGK | ATP + 3-Phosphoglycerate ⇌ 1,3-Bisphospho-D-glycerate + ADP | cytosol | 2.7.2.3 | hil:HICON_08940 | -
rxn38359_c: ATP:alpha-D-glucose 6-phosphotransferase | ATP + ALPHA-D-GLUCOSE ⇌ ADP + H+ + 6-O-phosphonato-alpha-D-glucopyranose | cytosol | 2.7.1.1, 2.7.1.2 | jas:FJQ89_01375 | -
rxn31329_c: Enzyme N6-(Dihydrolipoyl)Lysine:Nad+ Oxidoreductase; Dihydrolipoyl Dehydrogenase | NAD + Dihydrolipoamide-E ⇌ Enzyme N6-(lipoyl)lysine + NADH + H+ | cytosol | 1.8.1.4 | hif:HIBPF_06070 or spho:C3E99_02635 | -
rxn38034_c: ALCOHOL-DEHYDROG-RXN | Ethanol + NAD ⇌ NADH + H+ + Acetaldehyde | cytosol | 1.1.1.1, 1.1.1.71 | hiq:CGSHiGG_03525 | -
rxn00507_c: Acetaldehyde:NADP+ oxidoreductase | H2O + NADP + Acetaldehyde → NADPH + Acetate + 2 H+ | cytosol | 1.2.1.3, 1.2.1.4, 1.2.1.5 | - | -